One subsystem of AGORA 1.03 Prevotella loescheii DSM 19665 = JCM 12249 = ATCC 15930, a genome-scale metabolic model of Prevotella loescheii DSM 19665 = JCM 12249 = ATCC 15930: 4 reactions and 4 genes.

1. Adenosine phosphosulfate reductase (Menaquinol)
   Menaquinol 8 + Phosphoadenosine phosphosulfate -> 2 proton + Menaquinone 8 + adenosine 3,5-bismonophosphate(4-) + Sulfite  (cytosol)
   Genes: 1122985.3.peg.239

2. Thiosulfate thiol sulfurtransferase
   2 Reduced glutathione + thiosulfate(2-) <-> Oxidized glutathione + Hydrogen sulfide + Sulfite  (cytosol)
   Genes: g.29664.CDS.1306

3. AMP,sulfite:thioredoxin-disulfide oxidoreductase(adenosine-5-phosphosulfate-forming)
   Water + Phosphoadenosine phosphosulfate + Reduced thioredoxin -> AMP + 2 proton + hydrogenphosphate + Sulfite + Oxidized thioredoxin  (cytosol)
   Genes: g.29664.CDS.181 and unknown gene

4. Thioredoxin reductase (EC 1.8.1.9)
   proton + Nicotinamide adenine dinucleotide phosphate - reduced + Oxidized thioredoxin <-> Nicotinamide adenine dinucleotide phosphate + Reduced thioredoxin  (cytosol)
   Genes: g.29664.CDS.1100

Subsystem: Sulfur metabolism